Cardiolipin Biosynthesis CL(22:5(4Z,7Z,10Z,13Z,16Z)/22:6(4Z,7Z,10Z,13Z,16Z,19Z)/20:2(11Z,14Z)/18:2(9Z,12Z)) (SMP0344463)

Organism: Mus musculus
Category: Metabolite Pathway / Metabolic

Description
Cardiolipin (CL) is an important component of the inner mitochondrial membrane where it constitutes about 20% of the total lipid composition. It is essential for the optimal function of numerous enzymes that are involved in mitochondrial energy metabolism (Wikipedia). Cardiolipin biosynthesis occurs mainly in the mitochondria, but there also exists an alternative synthesis route for CDP-diacylglycerol that takes place in the endoplasmic reticulum. This second route may supplement this pathway. All membrane-localized enzymes are coloured dark green in the image. First, dihydroxyacetone phosphate (or glycerone phosphate) from glycolysis is used by the cytosolic enzyme glycerol-3-phosphate dehydrogenase [NAD(+)] to synthesize sn-glycerol 3-phosphate. Second, the mitochondrial outer membrane enzyme glycerol-3-phosphate acyltransferase esterifies an acyl-group to the sn-1 position of sn-glycerol 3-phosphate to form 1-acyl-sn-glycerol 3-phosphate (lysophosphatidic acid or LPA). Third, the enzyme 1-acyl-sn-glycerol-3-phosphate acyltransferase converts LPA into phosphatidic acid (PA or 1,2-diacyl-sn-glycerol 3-phosphate) by esterifying an acyl-group to the sn-2 position of the glycerol backbone. PA is then transferred to the inner mitochondrial membrane to continue cardiolipin synthesis. Fourth, magnesium-dependent phosphatidate cytidylyltransferase catalyzes the conversion of PA into CDP-diacylglycerol. Fifth, CDP-diacylglycerol--glycerol-3-phosphate 3-phosphatidyltransferase synthesizes phosphatidylglycerophosphate (PGP). Sixth, phosphatidylglycerophosphatase and protein-tyrosine phosphatase dephosphorylates PGP to form phosphatidylglycerol (PG). Last, cardiolipin synthase catalyzes the synthesis of cardiolipin by transferring a phosphatidyl group from a second CDP-diacylglycerol to PG. It requires a divalent metal cation cofactor.

References
PMID 3027100, PMID 3755721, PMID 3015943, PMID 1721057, PMID 16682971, PMID 16141072